model_acidophilus_test (BioSystemsUM/biomeneco): genome-scale metabolic model of an organism or community that the file does not name
File temporary_universal_model.xml in the GitHub repository BioSystemsUM/biomeneco.

The model has 1453 reactions, 1060 metabolites and 0 genes. Metabolites by compartment: inside 1060.

Subsystems (reactions, genes):
- Metabolic pathways: 1190, 0
- Biosynthesis of secondary metabolites: 353, 0
- Microbial metabolism in diverse environments: 213, 0
- Carbon metabolism: 110, 0
- Biosynthesis of amino acids: 101, 0
- Arginine and proline metabolism: 100, 0
- Cysteine and methionine metabolism: 99, 0
- Pyrimidine metabolism: 97, 0
- Glycerophospholipid metabolism: 91, 0
- Glyoxylate and dicarboxylate metabolism: 82, 0
- Fatty acid metabolism: 77, 0
- Pyruvate metabolism: 73, 0
- Tropane, piperidine and pyridine alkaloid biosynthesis: 71, 0
- Glycine, serine and threonine metabolism: 70, 0
- Butanoate metabolism: 69, 0
- Fatty acid biosynthesis: 67, 0
- Inositol phosphate metabolism: 62, 0
- Propanoate metabolism: 61, 0
- D-Amino acid metabolism: 61, 0
- Nucleotide metabolism: 61, 0
- Lysine degradation: 59, 0
- Cyanoamino acid metabolism: 54, 0
- Terpenoid backbone biosynthesis: 54, 0
- Glycolysis / Gluconeogenesis: 49, 0
- Glycerolipid metabolism: 48, 0
- Glutathione metabolism: 48, 0
- Alanine, aspartate and glutamate metabolism: 46, 0
- 2-Oxocarboxylic acid metabolism: 46, 0
- Sulfur metabolism: 45, 0
- Fatty acid degradation: 42, 0
- Biosynthesis of cofactors: 38, 0
- beta-Alanine metabolism: 37, 0
- Carbon fixation pathways in prokaryotes: 34, 0
- Pantothenate and CoA biosynthesis: 32, 0
- Arginine biosynthesis: 31, 0
- Ether lipid metabolism: 27, 0
- Valine, leucine and isoleucine biosynthesis: 25, 0
- Taurine and hypotaurine metabolism: 23, 0
- Methane metabolism: 21, 0
- Citrate cycle (TCA cycle): 21, 0
- Fatty acid elongation: 18, 0
- Valine, leucine and isoleucine degradation: 14, 0
- Carbon fixation in photosynthetic organisms: 13, 0
- Pentose phosphate pathway: 13, 0
- C5-Branched dibasic acid metabolism: 11, 0
- Lysine biosynthesis: 10, 0
- Spontaneous: 9, 0
- Nitrogen metabolism: 8, 0
- Purine metabolism: 8, 0
- Non enzymatic: 8, 0
- Phenylalanine metabolism: 7, 0
- Biosynthesis of nucleotide sugars: 7, 0
- One carbon pool by folate: 7, 0
- Tryptophan metabolism: 7, 0
- Benzoate degradation: 6, 0
- Amino sugar and nucleotide sugar metabolism: 6, 0
- Histidine metabolism: 6, 0
- Fructose and mannose metabolism: 5, 0
- Galactose metabolism: 4, 0
- Carbapenem biosynthesis: 4, 0
- Nicotinate and nicotinamide metabolism: 4, 0
- Peptidoglycan biosynthesis: 3, 0
- Degradation of aromatic compounds: 3, 0
- Atrazine degradation: 3, 0
- Streptomycin biosynthesis: 3, 0
- Phenylalanine, tyrosine and tryptophan biosynthesis: 3, 0
- Ascorbate and aldarate metabolism: 3, 0
- Glucosinolate biosynthesis: 3, 0
- Xylene degradation: 2, 0
- Sesquiterpenoid and triterpenoid biosynthesis: 2, 0
- Teichoic acid biosynthesis: 2, 0
- Pentose and glucuronate interconversions: 2, 0
- Biosynthesis of various plant secondary metabolites: 2, 0
- Styrene degradation: 2, 0
- Monobactam biosynthesis: 2, 0
- Tyrosine metabolism: 2, 0
- Aflatoxin biosynthesis: 1, 0
- Dioxin degradation: 1, 0
- Porphyrin metabolism: 1, 0
- Biosynthesis of various other secondary metabolites: 1, 0
- Biosynthesis of unsaturated fatty acids: 1, 0
- Biosynthesis of various antibiotics: 1, 0
- Folate biosynthesis: 1, 0
- Insect hormone biosynthesis: 1, 0
- Starch and sucrose metabolism: 1, 0
- O-Antigen nucleotide sugar biosynthesis: 1, 0
- Other types of O-glycan biosynthesis: 1, 0
- Thiamine metabolism: 1, 0
- Prodigiosin biosynthesis: 1, 0
- Aminobenzoate degradation: 1, 0
- Primary bile acid biosynthesis: 1, 0